Pathway: Peroxisome - Corynebacterium ulcerans 05146
KEGG pathway cuz04146
Organism: Corynebacterium ulcerans 05146 (Prokaryotes > Bacteria > Actinomycetota > Corynebacterium)
Projected from a reference pathway through KEGG orthologs, so not all of it need apply to this organism.
Only part of this genome's gene assignments is listed here.
Class: Cellular Processes > Transport and catabolism

## Genes
- icd (Cul05146_0542): Isocitrate dehydrogenase [K00031; EC 1.1.1.42]
- lcfA1 (Cul05146_0324): Long-chain-fatty-acid--CoA ligase [K01897; EC 6.2.1.3]
- fad15 (Cul05146_1694): Long-chain-fatty-acid-CoA ligase [K01897; EC 6.2.1.3]
- nudC (Cul05146_0638): NADH pyrophosphatase [K03426; EC 3.6.1.22]
- katA (Cul05146_0247): Catalase [K03781; EC 1.11.1.6]
- sodA (Cul05146_2202): Superoxide dismutase [K04564; EC 1.15.1.1]
- sodC (Cul05146_0703): Superoxide dismutase [K04565; EC 1.15.1.1]
